succinate to cytochrome bd oxidase electron transfer in an organism or community that the file does not name
Subsystem of MAG1 (Sahak212/metabolic_models), a genome-scale metabolic model of an organism or community that the file does not name. It holds 6 reactions and 2 genes.

1. fumarate reductase, EC 1.3.5.1
   Fumarate + Menaquinol 8 -> Succinate + Menaquinone 8  (cytosol)
   Genes: gnl_Prokka_MAG1_2_692695_694221 and gnl_Prokka_MAG1_2_694326_695744

2. fumarate reductase complex (i.e. FRD, involved in anaerobic respiration, repressed in aerobic respiration), EC 1.3.5.1
   Succinate + Ubiquinone-8 -> Fumarate + Ubiquinol-8  (cytosol)
   Genes: gnl_Prokka_MAG1_2_692695_694221 and gnl_Prokka_MAG1_2_694326_695744

3. fumarate reductase, EC 1.3.5.1
   Fumarate + 2-Demethylmenaquinol 8 -> Succinate + 2-Demethylmenaquinone 8  (cytosol)
   Genes: gnl_Prokka_MAG1_2_692695_694221 and gnl_Prokka_MAG1_2_694326_695744

4. Succinic dehydrogenase, EC 1.3.5.1
   Succinate + Ubiquinone-6 -> Fumarate + Ubiquinol-6  (cytosol)
   Genes: gnl_Prokka_MAG1_2_692695_694221 and gnl_Prokka_MAG1_2_694326_695744

5. succinate dehydrogenase (menaquinol 7:0 proton), EC 1.3.5.1
   Fumarate [cytosol] + mql7 [extracellular space] <-> Succinate [cytosol] + Menaquinone 7 [extracellular space]
   Genes: gnl_Prokka_MAG1_2_692695_694221 and gnl_Prokka_MAG1_2_694326_695744

6. succinate dehydrogenase (methylmenaquinol 7: 0proton), EC 1.3.5.1
   Fumarate [cytosol] + methymenaquinol 7 [extracellular space] -> Succinate [cytosol] + methylmenaquinone 7 [extracellular space]
   Genes: gnl_Prokka_MAG1_2_692695_694221 and gnl_Prokka_MAG1_2_694326_695744

Genes: gnl_Prokka_MAG1_2_692695_694221, gnl_Prokka_MAG1_2_694326_695744